PYR-TO-BUT-NADPH in an organism or community that the file does not name
Subsystem of SRR22360828_bin.6 (ParkinsonLab/Chicken_microbiome), a genome-scale metabolic model of an organism or community that the file does not name. It holds 3 reactions and 1 gene.

1. (S)-3-Hydroxybutanoyl-CoA:NADP+ oxidoreductase, EC 1.1.1.157
   H+ + Acetoacetyl-CoA + NADPH -> NADP + (S)-3-Hydroxybutyryl-CoA  (cytosol)
   Genes: k141_72693_671_3

2. (S)-3-Hydroxybutanoyl-CoA:NADP+ oxidoreductase, EC 1.1.1.157
   2 H+ + Acetoacetyl-CoA + NADPH -> NADP + 3-Hydroxybutanoyl-CoA  (cytosol)
   Genes: k141_72693_671_3

3. (S)-3-hydroxyacyl-CoA:NAD+ oxidoreductase, EC 1.1.1.157
   H+ + NADH + 3-Oxoadipyl-CoA -> NAD + (3S)-3-Hydroxyadipyl-CoA  (cytosol)
   Genes: k141_72693_671_3